One subsystem of AGORA2 Escherichia coli P0302308 11, a genome-scale metabolic model of Escherichia coli P0302308 11, version 2.01: 1137 reactions (part 2 of 5).

212. Glucuronate transport in via proton symport N-(4-Hydroxyphenyl)Propanamide Glucuronide (AM5 Glucuronide), periplasmatic
   N-(4-Hydroxyphenyl)Propanamide Glucuronide (AM5 Glucuronide) [periplasm] + proton [periplasm] -> N-(4-Hydroxyphenyl)Propanamide Glucuronide (AM5 Glucuronide) [cytosol] + proton [cytosol]

213. beta-glucuronidase reaction product export N-(4-Hydroxyphenyl)Propanamide (AM5), periplasmatic
   N-(4-Hydroxyphenyl)Propanamide (AM5) [cytosol] -> N-(4-Hydroxyphenyl)Propanamide (AM5) [periplasm]

214. N-(4-Hydroxyphenyl)Propanamide (AM5) diffusion extracellular to periplasm
   N-(4-Hydroxyphenyl)Propanamide (AM5) [extracellular space] <-> N-(4-Hydroxyphenyl)Propanamide (AM5) [periplasm]

215. Desmethylnoralfentanil Glucuronide (AM6 Glucuronide) diffusion extracellular to periplasm
   Desmethylnoralfentanil Glucuronide (AM6 Glucuronide) [extracellular space] <-> Desmethylnoralfentanil Glucuronide (AM6 Glucuronide) [periplasm]

216. Glucuronate transport in via proton symport Desmethylnoralfentanil Glucuronide (AM6 Glucuronide), periplasmatic
   Desmethylnoralfentanil Glucuronide (AM6 Glucuronide) [periplasm] + proton [periplasm] -> Desmethylnoralfentanil Glucuronide (AM6 Glucuronide) [cytosol] + proton [cytosol]

217. beta-glucuronidase reaction product export Desmethylnoralfentanil (AM6), periplasmatic
   Desmethylnoralfentanil (AM6) [cytosol] -> Desmethylnoralfentanil (AM6) [periplasm]

218. Desmethylnoralfentanil (AM6) diffusion extracellular to periplasm
   Desmethylnoralfentanil (AM6) [extracellular space] <-> Desmethylnoralfentanil (AM6) [periplasm]

219. Carboxylamiodarone Glucuronide (M19) diffusion extracellular to periplasm
   Carboxylamiodarone Glucuronide (M19) [extracellular space] <-> Carboxylamiodarone Glucuronide (M19) [periplasm]

220. Glucuronate transport in via proton symport Carboxylamiodarone Glucuronide (M19), periplasmatic
   Carboxylamiodarone Glucuronide (M19) [periplasm] + proton [periplasm] -> Carboxylamiodarone Glucuronide (M19) [cytosol] + proton [cytosol]

221. beta-glucuronidase reaction product export Carboxylamiodarone (M12), periplasmatic
   Carboxylamiodarone (M12) [cytosol] -> Carboxylamiodarone (M12) [periplasm]

222. Carboxylamiodarone (M12) diffusion extracellular to periplasm
   Carboxylamiodarone (M12) [extracellular space] <-> Carboxylamiodarone (M12) [periplasm]

223. Amiodarone Glucuronide (M16) diffusion extracellular to periplasm
   Amiodarone Glucuronide (M16) [extracellular space] <-> Amiodarone Glucuronide (M16) [periplasm]

224. Glucuronate transport in via proton symport Amiodarone Glucuronide (M16), periplasmatic
   Amiodarone Glucuronide (M16) [periplasm] + proton [periplasm] -> Amiodarone Glucuronide (M16) [cytosol] + proton [cytosol]

225. beta-glucuronidase reaction product export Amiodarone, periplasmatic
   Amiodarone [cytosol] -> Amiodarone [periplasm]

226. Amiodarone diffusion extracellular to periplasm
   Amiodarone [extracellular space] <-> Amiodarone [periplasm]

227. Amantadine M6 Glucuronide diffusion extracellular to periplasm
   Amantadine M6 Glucuronide [extracellular space] <-> Amantadine M6 Glucuronide [periplasm]

228. Glucuronate transport in via proton symport Amantadine M6 Glucuronide, periplasmatic
   Amantadine M6 Glucuronide [periplasm] + proton [periplasm] -> Amantadine M6 Glucuronide [cytosol] + proton [cytosol]

229. beta-glucuronidase reaction product export Oxidation Product Of M3 M6, periplasmatic
   Oxidation Product Of M3 M6 [cytosol] -> Oxidation Product Of M3 M6 [periplasm]

230. Oxidation Product Of M3 M6 diffusion extracellular to periplasm
   Oxidation Product Of M3 M6 [extracellular space] <-> Oxidation Product Of M3 M6 [periplasm]

231. 4-Aminobenzoylglycine Glucuronide diffusion extracellular to periplasm
   4-Aminobenzoylglycine Glucuronide [extracellular space] <-> 4-Aminobenzoylglycine Glucuronide [periplasm]

232. Glucuronate transport in via proton symport 4-Aminobenzoylglycine Glucuronide, periplasmatic
   4-Aminobenzoylglycine Glucuronide [periplasm] + proton [periplasm] -> 4-Aminobenzoylglycine Glucuronide [cytosol] + proton [cytosol]

233. beta-glucuronidase reaction product export 4-Aminobenzoylglycine, periplasmatic
   4-Aminobenzoylglycine [cytosol] -> 4-Aminobenzoylglycine [periplasm]

234. 4-Aminobenzoylglycine diffusion extracellular to periplasm
   4-Aminobenzoylglycine [extracellular space] <-> 4-Aminobenzoylglycine [periplasm]

235. 7-Amino Nitrozepam diffusion extracellular to periplasm
   7-Amino Nitrozepam [extracellular space] <-> 7-Amino Nitrozepam [periplasm]

236. L-arabinose diffusion extracellular to periplasm
   L-arabinose [extracellular space] <-> L-arabinose [periplasm]

237. L-arabinose transport via ABC system, periplasmatic, EC 3.6.3.17
   L-arabinose [periplasm] + ATP [cytosol] + Water [cytosol] -> ADP [cytosol] + L-arabinose [cytosol] + proton [cytosol] + hydrogenphosphate [cytosol]

238. Arbutin diffusion extracellular to periplasm
   Arbutin [extracellular space] <-> Arbutin [periplasm]

239. arbutin transport via PEP:Pyr PTS, periplasmatic
   Arbutin [periplasm] + Phosphoenolpyruvate [cytosol] -> Arbutin 6-phosphate [cytosol] + Pyruvate [cytosol]

240. L-arginine diffusion extracellular to periplasm
   L-arginine [extracellular space] <-> L-arginine [periplasm]

241. Y+Lat2 Utilized Transport, periplasmatic
   L-arginine [periplasm] + Ornithine [cytosol] <-> L-arginine [cytosol] + Ornithine [periplasm]

242. ornithine transport via ABC system, periplasmatic, EC 3.6.3.21
   ATP [cytosol] + Water [cytosol] + Ornithine [periplasm] -> ADP [cytosol] + proton [cytosol] + Ornithine [cytosol] + hydrogenphosphate [cytosol]

243. putrescine/ornithine antiporter, periplasmatic
   Ornithine [cytosol] + Putrescine [periplasm] <-> Ornithine [periplasm] + Putrescine [cytosol]

244. Ornithine diffusion extracellular to periplasm
   Ornithine [extracellular space] <-> Ornithine [periplasm]

245. putrescine excretion (cytosol to extracellular), periplasmatic
   Putrescine [cytosol] -> Putrescine [periplasm]

246. Putrescine-ABC transport, periplasmatic, EC 3.6.3.31
   ATP [cytosol] + Water [cytosol] + Putrescine [periplasm] -> ADP [cytosol] + proton [cytosol] + hydrogenphosphate [cytosol] + Putrescine [cytosol]

247. putrescine transport in via proton symport, periplasmatic
   proton [periplasm] + Putrescine [periplasm] -> proton [cytosol] + Putrescine [cytosol]

248. Putrescine diffusion extracellular to periplasm
   Putrescine [extracellular space] <-> Putrescine [periplasm]

249. L-asparagine diffusion extracellular to periplasm
   L-asparagine [extracellular space] <-> L-asparagine [periplasm]

250. L-asparagine reversible transport via proton symport, periplasmatic
   L-asparagine [periplasm] + proton [periplasm] <-> L-asparagine [cytosol] + proton [cytosol]

251. arsenite diffusion extracellular to periplasm
   arsenite [extracellular space] <-> arsenite [periplasm]

252. arsenite transport via diffusion, periplasmatic
   arsenite [periplasm] <-> arsenite [cytosol]

253. arsenate diffusion extracellular to periplasm
   arsenate [extracellular space] <-> arsenate [periplasm]

254. Arsenate transport via permease, periplasmatic
   arsenate [periplasm] <-> arsenate [cytosol]

255. L-aspartate diffusion extracellular to periplasm
   L-aspartate [extracellular space] <-> L-aspartate [periplasm]

256. L-aspartate transport via ABC system, periplasmatic, EC 3.6.3.21
   L-aspartate [periplasm] + ATP [cytosol] + Water [cytosol] -> ADP [cytosol] + L-aspartate [cytosol] + proton [cytosol] + hydrogenphosphate [cytosol]

257. Aspartate transport via proton symport (2 H) irreversible, periplasmatic
   L-aspartate [periplasm] + 2 proton [periplasm] -> L-aspartate [cytosol] + 2 proton [cytosol]

258. L-asparate transport via proton symport (3 H), periplasmatic
   L-aspartate [periplasm] + 3 proton [periplasm] -> L-aspartate [cytosol] + 3 proton [cytosol]

259. beta-glucuronidase reaction product export atorvastatin-acid, periplasmatic
   atorvastatin-acid [cytosol] -> atorvastatin-acid [periplasm]

260. atorvastatin-acid diffusion extracellular to periplasm
   atorvastatin-acid [extracellular space] <-> atorvastatin-acid [periplasm]

261. atorvastatin-acyl-glucuronide / G2 diffusion extracellular to periplasm
   atorvastatin-acyl-glucuronide / G2 [extracellular space] <-> atorvastatin-acyl-glucuronide / G2 [periplasm]

262. Glucuronate transport in via proton symport atorvastatin-acyl-glucuronide / G2, periplasmatic
   atorvastatin-acyl-glucuronide / G2 [periplasm] + proton [periplasm] -> atorvastatin-acyl-glucuronide / G2 [cytosol] + proton [cytosol]

263. atorvastatin-ether-glucuronide -G1 diffusion extracellular to periplasm
   atorvastatin-ether-glucuronide -G1 [extracellular space] <-> atorvastatin-ether-glucuronide -G1 [periplasm]

264. Glucuronate transport in via proton symport atorvastatin-ether-glucuronide -G1, periplasmatic
   atorvastatin-ether-glucuronide -G1 [periplasm] + proton [periplasm] -> atorvastatin-ether-glucuronide -G1 [cytosol] + proton [cytosol]

265. atorvastatin-lactone-ether-glucuronide / G3 diffusion extracellular to periplasm
   atorvastatin-lactone-ether-glucuronide / G3 [extracellular space] <-> atorvastatin-lactone-ether-glucuronide / G3 [periplasm]

266. Glucuronate transport in via proton symport atorvastatin-lactone-ether-glucuronide / G3, periplasmatic
   atorvastatin-lactone-ether-glucuronide / G3 [periplasm] + proton [periplasm] -> atorvastatin-lactone-ether-glucuronide / G3 [cytosol] + proton [cytosol]

267. beta-glucuronidase reaction product export atorvastatin-lactone, periplasmatic
   atorvastatin-lactone [cytosol] -> atorvastatin-lactone [periplasm]

268. atorvastatin-lactone diffusion extracellular to periplasm
   atorvastatin-lactone [extracellular space] <-> atorvastatin-lactone [periplasm]

269. Bis-(P-Hydroxy-Phenyl)-Pyridyl-2-Methane Glucuronide diffusion extracellular to periplasm
   Bis-(P-Hydroxy-Phenyl)-Pyridyl-2-Methane Glucuronide [extracellular space] <-> Bis-(P-Hydroxy-Phenyl)-Pyridyl-2-Methane Glucuronide [periplasm]

270. Glucuronate transport in via proton symport Bis-(P-Hydroxy-Phenyl)-Pyridyl-2-Methane Glucuronide, periplasmatic
   Bis-(P-Hydroxy-Phenyl)-Pyridyl-2-Methane Glucuronide [periplasm] + proton [periplasm] -> Bis-(P-Hydroxy-Phenyl)-Pyridyl-2-Methane Glucuronide [cytosol] + proton [cytosol]

271. beta-glucuronidase reaction product export (Bis-(P-Hydroxyphenyl)-Pyridyl-2-Methane, periplasmatic
   (Bis-(P-Hydroxyphenyl)-Pyridyl-2-Methane [cytosol] -> (Bis-(P-Hydroxyphenyl)-Pyridyl-2-Methane [periplasm]

272. (Bis-(P-Hydroxyphenyl)-Pyridyl-2-Methane diffusion extracellular to periplasm
   (Bis-(P-Hydroxyphenyl)-Pyridyl-2-Methane [extracellular space] <-> (Bis-(P-Hydroxyphenyl)-Pyridyl-2-Methane [periplasm]

273. beta-glucuronidase reaction product export BILR 355, periplasmatic
   BILR 355 [cytosol] -> BILR 355 [periplasm]

274. BILR 355 diffusion extracellular to periplasm
   BILR 355 [extracellular space] <-> BILR 355 [periplasm]

275. BILR M10 diffusion extracellular to periplasm
   BILR M10 [extracellular space] <-> BILR M10 [periplasm]

276. Glucuronate transport in via proton symport BILR M10, periplasmatic
   BILR M10 [periplasm] + proton [periplasm] -> BILR M10 [cytosol] + proton [cytosol]

277. BILR M12 diffusion extracellular to periplasm
   BILR M12 [extracellular space] <-> BILR M12 [periplasm]

278. Glucuronate transport in via proton symport BILR M12, periplasmatic
   BILR M12 [periplasm] + proton [periplasm] -> BILR M12 [cytosol] + proton [cytosol]

279. beta-glucuronidase reaction product export BILR M14, periplasmatic
   BILR M14 [cytosol] -> BILR M14 [periplasm]

280. BILR M14 diffusion extracellular to periplasm
   BILR M14 [extracellular space] <-> BILR M14 [periplasm]

281. BILR M15 diffusion extracellular to periplasm
   BILR M15 [extracellular space] <-> BILR M15 [periplasm]

282. Glucuronate transport in via proton symport BILR M15, periplasmatic
   BILR M15 [periplasm] + proton [periplasm] -> BILR M15 [cytosol] + proton [cytosol]

283. BILR M16 diffusion extracellular to periplasm
   BILR M16 [extracellular space] <-> BILR M16 [periplasm]

284. Glucuronate transport in via proton symport BILR M16, periplasmatic
   BILR M16 [periplasm] + proton [periplasm] -> BILR M16 [cytosol] + proton [cytosol]

285. beta-glucuronidase reaction product export BILR M7, periplasmatic
   BILR M7 [cytosol] -> BILR M7 [periplasm]

286. BILR M7 diffusion extracellular to periplasm
   BILR M7 [extracellular space] <-> BILR M7 [periplasm]

287. Bosentan Glucuronide diffusion extracellular to periplasm
   Bosentan Glucuronide [extracellular space] <-> Bosentan Glucuronide [periplasm]

288. Glucuronate transport in via proton symport Bosentan Glucuronide, periplasmatic
   Bosentan Glucuronide [periplasm] + proton [periplasm] -> Bosentan Glucuronide [cytosol] + proton [cytosol]

289. beta-glucuronidase reaction product export Bosentan, periplasmatic
   Bosentan [cytosol] -> Bosentan [periplasm]

290. Bosentan diffusion extracellular to periplasm
   Bosentan [extracellular space] <-> Bosentan [periplasm]

291. Biotin diffusion extracellular to periplasm
   Biotin [extracellular space] <-> Biotin [periplasm]

292. Biotin uptake via permease (reversible), periplasmatic
   Biotin [periplasm] <-> Biotin [cytosol]

293. butanesulfonate diffusion extracellular to periplasm
   butanesulfonate [extracellular space] <-> butanesulfonate [periplasm]

294. butanesulfonate transport via ABC system, periplasmatic
   ATP [cytosol] + butanesulfonate [periplasm] + Water [cytosol] -> ADP [cytosol] + butanesulfonate [cytosol] + proton [cytosol] + hydrogenphosphate [cytosol]

295. Benzamide transport via proton symport, periplasm
   Benzamide [periplasm] + proton [periplasm] <-> Benzamide [cytosol] + proton [cytosol]

296. Benzoic Acid Glucuronide diffusion extracellular to periplasm
   Benzoic Acid Glucuronide [extracellular space] <-> Benzoic Acid Glucuronide [periplasm]

297. Glucuronate transport in via proton symport Benzoic Acid Glucuronide, periplasmatic
   Benzoic Acid Glucuronide [periplasm] + proton [periplasm] -> Benzoic Acid Glucuronide [cytosol] + proton [cytosol]

298. beta-glucuronidase reaction product export Benzoate, periplasmatic
   benzoate [cytosol] -> benzoate [periplasm]

299. benzoate diffusion extracellular to periplasm
   benzoate [extracellular space] <-> benzoate [periplasm]

300. chenodeoxycholate diffusion extracellular to periplasm
   chenodeoxycholate [extracellular space] <-> chenodeoxycholate [periplasm]

301. Bile acid transport, chenodeoxycholate, periplasmatic
   chenodeoxycholate [periplasm] + proton [periplasm] <-> chenodeoxycholate [cytosol] + proton [cytosol]

302. calcium(2+) diffusion extracellular to periplasm, EC 3.6.3.8
   calcium(2+) [extracellular space] <-> calcium(2+) [periplasm]

303. Calcium transport via proton antiport, irreversible, periplasmatic
   calcium(2+) [periplasm] + proton [cytosol] -> calcium(2+) [cytosol] + proton [periplasm]

304. S-carboxy ibuprofen glucuronide diffusion extracellular to periplasm
   S-carboxy ibuprofen glucuronide [extracellular space] <-> S-carboxy ibuprofen glucuronide [periplasm]

305. Glucuronate transport in via proton symport (in),S-carboxy ibuprofen glucuronide, periplasmatic
   S-carboxy ibuprofen glucuronide [periplasm] + proton [periplasm] -> S-carboxy ibuprofen glucuronide [cytosol] + proton [cytosol]

306. beta-glucuronidase reaction product export,S-carboxy ibuprofen, periplasmatic
   S-carboxy ibuprofen [cytosol] -> S-carboxy ibuprofen [periplasm]

307. S-carboxy ibuprofen diffusion extracellular to periplasm
   S-carboxy ibuprofen [extracellular space] <-> S-carboxy ibuprofen [periplasm]

308. Cob(I)alamin diffusion extracellular to periplasm
   Cob(I)alamin [extracellular space] <-> Cob(I)alamin [periplasm]

309. Cob(1)alamin transport via ABC system, periplasmatic, EC 3.6.3.33
   ATP [cytosol] + Cob(I)alamin [periplasm] + Water [cytosol] -> ADP [cytosol] + Cob(I)alamin [cytosol] + proton [cytosol] + hydrogenphosphate [cytosol]

310. Cobalamin secretion, periplasmatic
   Cob(I)alamin [cytosol] -> Cob(I)alamin [periplasm]

311. Cob(II)alamin diffusion extracellular to periplasm
   Cob(II)alamin [extracellular space] <-> Cob(II)alamin [periplasm]

312. Cob(II)alamin transport via ABC system, periplasmatic
   ATP [cytosol] + Cob(II)alamin [periplasm] + Water [cytosol] -> ADP [cytosol] + Cob(II)alamin [cytosol] + proton [cytosol] + hydrogenphosphate [cytosol]

313. Carbamazepine Glucuronide diffusion extracellular to periplasm
   Carbamazepine Glucuronide [extracellular space] <-> Carbamazepine Glucuronide [periplasm]

314. Glucuronate transport in via proton symport Carbamazepine Glucuronide, periplasmatic
   Carbamazepine Glucuronide [periplasm] + proton [periplasm] -> Carbamazepine Glucuronide [cytosol] + proton [cytosol]

315. beta-glucuronidase reaction product export Carbamazepine, periplasmatic
   Carbamazepine [cytosol] -> Carbamazepine [periplasm]

316. Carbamazepine diffusion extracellular to periplasm
   Carbamazepine [extracellular space] <-> Carbamazepine [periplasm]

317. cadmium transport out via ABC system, periplasmatic
   ATP [cytosol] + Cadmium [cytosol] + Water [cytosol] -> ADP [cytosol] + Cadmium [periplasm] + proton [cytosol] + hydrogenphosphate [cytosol]

318. Cadmium diffusion extracellular to periplasm
   Cadmium [extracellular space] <-> Cadmium [periplasm]

319. CD6168 Glucuronide diffusion extracellular to periplasm
   CD6168 Glucuronide [extracellular space] <-> CD6168 Glucuronide [periplasm]

320. Glucuronate transport in via proton symport CD6168 Glucuronide, periplasmatic
   CD6168 Glucuronide [periplasm] + proton [periplasm] -> CD6168 Glucuronide [cytosol] + proton [cytosol]

321. beta-glucuronidase reaction product export CD6168, periplasmatic
   CD6168 [cytosol] -> CD6168 [periplasm]

322. CD6168 diffusion extracellular to periplasm
   CD6168 [extracellular space] <-> CD6168 [periplasm]

323. cellobiose diffusion extracellular to periplasm
   cellobiose [extracellular space] <-> cellobiose [periplasm]

324. cellobiose transport via PEPPyr PTS, periplasmatic
   cellobiose [periplasm] + Phosphoenolpyruvate [cytosol] -> 6-Phospho-beta-D-glucosyl-(1,4)-D-glucose [cytosol] + Pyruvate [cytosol]

325. L-cysteinylglycine diffusion extracellular to periplasm
   L-cysteinylglycine [extracellular space] <-> L-cysteinylglycine [periplasm]

326. L-cysteinylglycine transport via ABC system, periplasmatic
   ATP [cytosol] + L-cysteinylglycine [periplasm] + Water [cytosol] -> ADP [cytosol] + L-cysteinylglycine [cytosol] + proton [cytosol] + hydrogenphosphate [cytosol]

327. Chloramphenicol 3-Glucuronide diffusion extracellular to periplasm
   Chloramphenicol 3-Glucuronide [extracellular space] <-> Chloramphenicol 3-Glucuronide [periplasm]

328. Glucuronate transport in via proton symport Chloramphenicol 3-Glucuronide, periplasmatic
   Chloramphenicol 3-Glucuronide [periplasm] + proton [periplasm] -> Chloramphenicol 3-Glucuronide [cytosol] + proton [cytosol]

329. beta-glucuronidase reaction product export Chloramphenicol, periplasmatic
   Chloramphenicol [cytosol] -> Chloramphenicol [periplasm]

330. Chloramphenicol diffusion extracellular to periplasm
   Chloramphenicol [extracellular space] <-> Chloramphenicol [periplasm]

331. Cholate diffusion extracellular to periplasm
   Cholate [extracellular space] <-> Cholate [periplasm]

332. Bile acid transport, cholate, periplasmatic
   Cholate [periplasm] + proton [periplasm] <-> Cholate [cytosol] + proton [cytosol]

333. Choline diffusion extracellular to periplasm
   Choline [extracellular space] <-> Choline [periplasm]

334. choline transport via proton symport, reversible, periplasmatic
   Choline [periplasm] + proton [periplasm] <-> Choline [cytosol] + proton [cytosol]

335. Citrate diffusion extracellular to periplasm
   Citrate [extracellular space] <-> Citrate [periplasm]

336. Citrate transport via succinate antiport, periplasmatic
   Citrate [periplasm] + Succinate [cytosol] <-> Citrate [cytosol] + Succinate [periplasm]

337. succinate transport via proton symport (2 H), periplasmatic
   2 proton [periplasm] + Succinate [periplasm] -> 2 proton [cytosol] + Succinate [cytosol]

338. Succinate transport via diffusion, periplasmatic
   Succinate [cytosol] <-> Succinate [periplasm]

339. Succintate transport via proton symport (3 H), periplasmatic
   3 proton [periplasm] + Succinate [periplasm] -> 3 proton [cytosol] + Succinate [cytosol]

340. Succinate diffusion extracellular to periplasm
   Succinate [extracellular space] <-> Succinate [periplasm]

341. iron (III) dicitrate transport via ABC system, periplasmatic
   ATP [cytosol] + 2 Citrate [periplasm] + Fe3+ [periplasm] + Water [cytosol] -> ADP [cytosol] + 2 Citrate [cytosol] + Fe3+ [cytosol] + proton [cytosol] + hydrogenphosphate [cytosol]

342. Carboxycelecoxib Glucuronide diffusion extracellular to periplasm
   Carboxycelecoxib Glucuronide [extracellular space] <-> Carboxycelecoxib Glucuronide [periplasm]

343. Glucuronate transport in via proton symport Carboxycelecoxib Glucuronide, periplasmatic
   Carboxycelecoxib Glucuronide [periplasm] + proton [periplasm] -> Carboxycelecoxib Glucuronide [cytosol] + proton [cytosol]

344. beta-glucuronidase reaction product export Carboxycelecoxib, periplasmatic
   Carboxycelecoxib [cytosol] -> Carboxycelecoxib [periplasm]

345. Carboxycelecoxib diffusion extracellular to periplasm
   Carboxycelecoxib [extracellular space] <-> Carboxycelecoxib [periplasm]

346. Celecoxib Glucuronide diffusion extracellular to periplasm
   Celecoxib Glucuronide [extracellular space] <-> Celecoxib Glucuronide [periplasm]

347. Glucuronate transport in via proton symport Celecoxib Glucuronide, periplasmatic
   Celecoxib Glucuronide [periplasm] + proton [periplasm] -> Celecoxib Glucuronide [cytosol] + proton [cytosol]

348. beta-glucuronidase reaction product export Celecoxib, periplasmatic
   Celecoxib [cytosol] -> Celecoxib [periplasm]

349. Celecoxib diffusion extracellular to periplasm
   Celecoxib [extracellular space] <-> Celecoxib [periplasm]

350. beta-glucuronidase reaction product export Clopidogrel Carboxylic Acid, periplasmatic
   Clopidogrel Carboxylic Acid [cytosol] -> Clopidogrel Carboxylic Acid [periplasm]

351. Clopidogrel Carboxylic Acid diffusion extracellular to periplasm
   Clopidogrel Carboxylic Acid [extracellular space] <-> Clopidogrel Carboxylic Acid [periplasm]

352. Clopidogrel Acyl-Beta-D-Glucuronide diffusion extracellular to periplasm
   Clopidogrel Acyl-Beta-D-Glucuronide [extracellular space] <-> Clopidogrel Acyl-Beta-D-Glucuronide [periplasm]

353. Glucuronate transport in via proton symport Clopidogrel Acyl-Beta-D-Glucuronide, periplasmatic
   Clopidogrel Acyl-Beta-D-Glucuronide [periplasm] + proton [periplasm] -> Clopidogrel Acyl-Beta-D-Glucuronide [cytosol] + proton [cytosol]

354. Chloride diffusion extracellular to periplasm
   Chloride [extracellular space] <-> Chloride [periplasm]

355. Major Facilitator(MFS) TCDB:2.A.1.14.6, periplasmatic
   Chloride [periplasm] <-> Chloride [cytosol]

356. carbon dioxide diffusion extracellular to periplasm
   Carbon dioxide [extracellular space] <-> Carbon dioxide [periplasm]

357. CO2 Transporter via Diffusion, periplasmatic
   Carbon dioxide [periplasm] <-> Carbon dioxide [cytosol]

358. Co2+ diffusion extracellular to periplasm
   Co2+ [extracellular space] <-> Co2+ [periplasm]

359. cobalt transport in/out via permease (no H+), periplasmatic
   Co2+ [cytosol] <-> Co2+ [periplasm]

360. L-Carnitine diffusion extracellular to periplasm
   L-Carnitine [extracellular space] <-> L-Carnitine [periplasm]

361. Carnitine/butyrobetaine antiporter, periplasmatic
   L-Carnitine [periplasm] + gamma-butyrobetaine [cytosol] <-> L-Carnitine [cytosol] + gamma-butyrobetaine [periplasm]

362. gamma-butyrobetaine diffusion extracellular to periplasm
   gamma-butyrobetaine [extracellular space] <-> gamma-butyrobetaine [periplasm]

363. beta-glucuronidase reaction product export cerivastatin-M1, periplasmatic
   cerivastatin-M1 [cytosol] -> cerivastatin-M1 [periplasm]

364. cerivastatin-M1 diffusion extracellular to periplasm
   cerivastatin-M1 [extracellular space] <-> cerivastatin-M1 [periplasm]

365. beta-glucuronidase reaction product export cerivastatin-M23, periplasmatic
   cerivastatin-M23 [cytosol] -> cerivastatin-M23 [periplasm]

366. cerivastatin-M23 diffusion extracellular to periplasm
   cerivastatin-M23 [extracellular space] <-> cerivastatin-M23 [periplasm]

367. cytosine diffusion extracellular to periplasm
   cytosine [extracellular space] <-> cytosine [periplasm]

368. cytosine transport in via proton symport, periplasmatic
   cytosine [periplasm] + proton [periplasm] -> cytosine [cytosol] + proton [cytosol]

369. crotonobetaine diffusion extracellular to periplasm
   crotonobetaine [extracellular space] <-> crotonobetaine [periplasm]

370. Crotonobetaine transport, periplasmatic
   crotonobetaine [cytosol] -> crotonobetaine [periplasm]

371. Cu2+ diffusion extracellular to periplasm
   Cu2+ [extracellular space] <-> Cu2+ [periplasm]

372. Copper transport via ABC system, periplasmatic
   ATP [cytosol] + Cu2+ [periplasm] + Water [cytosol] -> ADP [cytosol] + Cu2+ [cytosol] + proton [cytosol] + hydrogenphosphate [cytosol]

373. Copper export via ATPase, periplasmatic
   ATP [cytosol] + Cu2+ [cytosol] + Water [cytosol] -> ADP [cytosol] + Cu2+ [periplasm] + proton [cytosol] + hydrogenphosphate [cytosol]

374. cerivastatin-M1-glucuronide diffusion extracellular to periplasm
   cerivastatin-M1-glucuronide [extracellular space] <-> cerivastatin-M1-glucuronide [periplasm]

375. Glucuronate transport in via proton symport cerivastatin-M1-glucuronide, periplasmatic
   cerivastatin-M1-glucuronide [periplasm] + proton [periplasm] -> cerivastatin-M1-glucuronide [cytosol] + proton [cytosol]

376. cerivastatin-M23-glucuronide diffusion extracellular to periplasm
   cerivastatin-M23-glucuronide [extracellular space] <-> cerivastatin-M23-glucuronide [periplasm]

377. Glucuronate transport in via proton symport cerivastatin-M23-glucuronide, periplasmatic
   cerivastatin-M23-glucuronide [periplasm] + proton [periplasm] -> cerivastatin-M23-glucuronide [cytosol] + proton [cytosol]

378. Cyanate diffusion extracellular to periplasm
   Cyanate [extracellular space] <-> Cyanate [periplasm]

379. Cyanate transport via proton symport, periplasmatic
   Cyanate [periplasm] + proton [periplasm] -> Cyanate [cytosol] + proton [cytosol]

380. Cytidine diffusion extracellular to periplasm
   Cytidine [extracellular space] <-> Cytidine [periplasm]

381. cytidine transport in via proton symport, periplasmatic
   Cytidine [periplasm] + proton [periplasm] -> Cytidine [cytosol] + proton [cytosol]

382. Cytidine Transport in via Sodium Symport, periplasmatic
   Cytidine [periplasm] + Sodium [periplasm] -> Cytidine [cytosol] + Sodium [cytosol]

383. Clonazepam diffusion extracellular to periplasm
   Clonazepam [extracellular space] <-> Clonazepam [periplasm]

384. Deaminated Amiodarone Glucuronide (M14) diffusion extracellular to periplasm
   Deaminated Amiodarone Glucuronide (M14) [extracellular space] <-> Deaminated Amiodarone Glucuronide (M14) [periplasm]

385. Glucuronate transport in via proton symport Deaminated Amiodarone Glucuronide (M14), periplasmatic
   Deaminated Amiodarone Glucuronide (M14) [periplasm] + proton [periplasm] -> Deaminated Amiodarone Glucuronide (M14) [cytosol] + proton [cytosol]

386. beta-glucuronidase reaction product export Deaminated Amiodarone (M5), periplasmatic
   Deaminated Amiodarone (M5) [cytosol] -> Deaminated Amiodarone (M5) [periplasm]

387. Deaminated Amiodarone (M5) diffusion extracellular to periplasm
   Deaminated Amiodarone (M5) [extracellular space] <-> Deaminated Amiodarone (M5) [periplasm]

388. 2-deoxyadenosine diffusion extracellular to periplasm
   2-deoxyadenosine [extracellular space] <-> 2-deoxyadenosine [periplasm]

389. deoxyadenosine transport in via proton symport reversible, periplasmatic
   2-deoxyadenosine [periplasm] + proton [periplasm] <-> 2-deoxyadenosine [cytosol] + proton [cytosol]

390. Diclofenac Acyl Glucuronide diffusion extracellular to periplasm
   Diclofenac Acyl Glucuronide [extracellular space] <-> Diclofenac Acyl Glucuronide [periplasm]

391. Glucuronate transport in via proton symport Diclofenac Acyl Glucuronide, periplasmatic
   Diclofenac Acyl Glucuronide [periplasm] + proton [periplasm] -> Diclofenac Acyl Glucuronide [cytosol] + proton [cytosol]

392. beta-glucuronidase reaction product export Diclofenac, periplasmatic
   Diclofenac [cytosol] -> Diclofenac [periplasm]

393. Diclofenac diffusion extracellular to periplasm
   Diclofenac [extracellular space] <-> Diclofenac [periplasm]

394. Deoxycytidine diffusion extracellular to periplasm
   Deoxycytidine [extracellular space] <-> Deoxycytidine [periplasm]

395. deoxycytidine transport in via proton symport reversible, periplasmatic
   Deoxycytidine [periplasm] + proton [periplasm] <-> Deoxycytidine [cytosol] + proton [cytosol]

396. Di-N-Desethylamiodarone Glucuronide Conjugate (DDEA_Glc)  diffusion extracellular to periplasm
   Di-N-Desethylamiodarone Glucuronide Conjugate (DDEA_Glc) [extracellular space] <-> Di-N-Desethylamiodarone Glucuronide Conjugate (DDEA_Glc) [periplasm]

397. Glucuronate transport in via proton symport Di-N-Desethylamiodarone Glucuronide Conjugate (DDEA_Glc), periplasmatic
   Di-N-Desethylamiodarone Glucuronide Conjugate (DDEA_Glc) [periplasm] + proton [periplasm] -> Di-N-Desethylamiodarone Glucuronide Conjugate (DDEA_Glc) [cytosol] + proton [cytosol]

398. beta-glucuronidase reaction product export Di-N-Desethylamiodarone (DDEA), periplasmatic
   Di-N-Desethylamiodarone (DDEA) [cytosol] -> Di-N-Desethylamiodarone (DDEA) [periplasm]

399. Di-N-Desethylamiodarone (DDEA)  diffusion extracellular to periplasm
   Di-N-Desethylamiodarone (DDEA) [extracellular space] <-> Di-N-Desethylamiodarone (DDEA) [periplasm]

400. Desmethylastemozole Glucuronide diffusion extracellular to periplasm
   Desmethylastemozole Glucuronide [extracellular space] <-> Desmethylastemozole Glucuronide [periplasm]

401. Glucuronate transport in via proton symport Desmethylastemozole Glucuronide, periplasmatic
   Desmethylastemozole Glucuronide [periplasm] + proton [periplasm] -> Desmethylastemozole Glucuronide [cytosol] + proton [cytosol]

402. beta-glucuronidase reaction product export Desmethylastemizole, periplasmatic
   Desmethylastemizole [cytosol] -> Desmethylastemizole [periplasm]

403. Desmethylastemizole diffusion extracellular to periplasm
   Desmethylastemizole [extracellular space] <-> Desmethylastemizole [periplasm]

404. Gemcitabine diffusion extracellular to periplasm
   Gemcitabine [extracellular space] <-> Gemcitabine [periplasm]

405. Cytidine Deaminase (Gemcitabine), periplasmatic
   Gemcitabine + Water + proton -> 2,2-Difluorodeoxyuridine + Ammonium  (periplasm)

406. 2,2-Difluorodeoxyuridine diffusion extracellular to periplasm
   2,2-Difluorodeoxyuridine [extracellular space] <-> 2,2-Difluorodeoxyuridine [periplasm]

407. Deoxyguanosine diffusion extracellular to periplasm
   Deoxyguanosine [extracellular space] <-> Deoxyguanosine [periplasm]

408. deoxyguanosine transport in via proton symport, periplasmatic
   Deoxyguanosine [periplasm] + proton [periplasm] -> Deoxyguanosine [cytosol] + proton [cytosol]

409. 5,6-Dihydro-5-fluorouracil diffusion extracellular to periplasm
   5,6-Dihydro-5-fluorouracil [extracellular space] <-> 5,6-Dihydro-5-fluorouracil [periplasm]

410. 5,6-Dihydro 5-Fluoro Uracil Transport via Faciliated Diffusion, periplasmatic
   5,6-Dihydro-5-fluorouracil [periplasm] <-> 5,6-Dihydro-5-fluorouracil [cytosol]

411. 2,3-dihydroxicinnamic acid diffusion extracellular to periplasm
   2,3-dihydroxicinnamic acid [extracellular space] <-> 2,3-dihydroxicinnamic acid [periplasm]

412. 2,3-dihydroxicinnamic acid transport in via proton symport reversible, periplasmatic
   2,3-dihydroxicinnamic acid [periplasm] + proton [periplasm] <-> 2,3-dihydroxicinnamic acid [cytosol] + proton [cytosol]

413. 3-(2,3-Dihydroxyphenyl)propanoate diffusion extracellular to periplasm
   3-(2,3-Dihydroxyphenyl)propanoate [extracellular space] <-> 3-(2,3-Dihydroxyphenyl)propanoate [periplasm]

414. 3-(2,3-Dihydroxyphenyl)propanoate transport in via proton symport reversible, periplasmatic
   3-(2,3-Dihydroxyphenyl)propanoate [periplasm] + proton [periplasm] <-> 3-(2,3-Dihydroxyphenyl)propanoate [cytosol] + proton [cytosol]

415. Digoxin 16-Glucuronide diffusion extracellular to periplasm
   Digoxin 16-Glucuronide [extracellular space] <-> Digoxin 16-Glucuronide [periplasm]

416. Glucuronate transport in via proton symport Digoxin 16-Glucuronide, periplasmatic
   Digoxin 16-Glucuronide [periplasm] + proton [periplasm] -> Digoxin 16-Glucuronide [cytosol] + proton [cytosol]

417. beta-glucuronidase reaction product export Digoxin, periplasmatic
   Digoxin [cytosol] -> Digoxin [periplasm]

418. Digoxin diffusion extracellular to periplasm
   Digoxin [extracellular space] <-> Digoxin [periplasm]

419. Deoxyinosine diffusion extracellular to periplasm
   Deoxyinosine [extracellular space] <-> Deoxyinosine [periplasm]

420. deoxyinosine transport in via proton symport, periplasmatic
   Deoxyinosine [periplasm] + proton [periplasm] -> Deoxyinosine [cytosol] + proton [cytosol]

421. Deleobuvir Glucuronide diffusion extracellular to periplasm
   Deleobuvir Glucuronide [extracellular space] <-> Deleobuvir Glucuronide [periplasm]

422. Glucuronate transport in via proton symport Deleobuvir Glucuronide, periplasmatic
   Deleobuvir Glucuronide [periplasm] + proton [periplasm] -> Deleobuvir Glucuronide [cytosol] + proton [cytosol]

423. beta-glucuronidase reaction product export Deleobuvir, periplasmatic
   Deleobuvir [cytosol] -> Deleobuvir [periplasm]

424. Deleobuvir diffusion extracellular to periplasm
   Deleobuvir [extracellular space] <-> Deleobuvir [periplasm]

425. Dimethylamine diffusion extracellular to periplasm
   Dimethylamine [extracellular space] <-> Dimethylamine [periplasm]

426. Dimethylamine transport via proton symport, reversible, periplasmatic
   Dimethylamine [periplasm] + proton [periplasm] <-> Dimethylamine [cytosol] + proton [cytosol]

427. Dimethyl sulfoxide diffusion extracellular to periplasm
   Dimethyl sulfoxide [extracellular space] <-> Dimethyl sulfoxide [periplasm]

428. Dimethyl sulfide diffusion extracellular to periplasm
   Dimethyl sulfide [extracellular space] <-> Dimethyl sulfide [periplasm]

429. beta-glucuronidase reaction product export 5-O-Desmethyl Donepezil, periplasmatic
   5-O-Desmethyl Donepezil [cytosol] -> 5-O-Desmethyl Donepezil [periplasm]

430. 5-O-Desmethyl Donepezil diffusion extracellular to periplasm
   5-O-Desmethyl Donepezil [extracellular space] <-> 5-O-Desmethyl Donepezil [periplasm]

431. beta-glucuronidase reaction product export 6-O-Desmethyldonepezil, periplasmatic
   6-O-Desmethyldonepezil [cytosol] -> 6-O-Desmethyldonepezil [periplasm]

432. 6-O-Desmethyldonepezil diffusion extracellular to periplasm
   6-O-Desmethyldonepezil [extracellular space] <-> 6-O-Desmethyldonepezil [periplasm]

433. Donepezil Metabolite M11 diffusion extracellular to periplasm
   Donepezil Metabolite M11 [extracellular space] <-> Donepezil Metabolite M11 [periplasm]

434. Glucuronate transport in via proton symport Donepezil Metabolite M11, periplasmatic
   Donepezil Metabolite M11 [periplasm] + proton [periplasm] -> Donepezil Metabolite M11 [cytosol] + proton [cytosol]

435. Donepezil Metabolite M12 diffusion extracellular to periplasm
   Donepezil Metabolite M12 [extracellular space] <-> Donepezil Metabolite M12 [periplasm]

436. Glucuronate transport in via proton symport Donepezil Metabolite M12, periplasmatic
   Donepezil Metabolite M12 [periplasm] + proton [periplasm] -> Donepezil Metabolite M12 [cytosol] + proton [cytosol]

437. Donepezil Metabolite M13 diffusion extracellular to periplasm
   Donepezil Metabolite M13 [extracellular space] <-> Donepezil Metabolite M13 [periplasm]

438. Glucuronate transport in via proton symport Donepezil Metabolite M13, periplasmatic
   Donepezil Metabolite M13 [periplasm] + proton [periplasm] -> Donepezil Metabolite M13 [cytosol] + proton [cytosol]

439. Donepezil Metabolite M14 diffusion extracellular to periplasm
   Donepezil Metabolite M14 [extracellular space] <-> Donepezil Metabolite M14 [periplasm]

440. Glucuronate transport in via proton symport Donepezil Metabolite M14, periplasmatic
   Donepezil Metabolite M14 [periplasm] + proton [periplasm] -> Donepezil Metabolite M14 [cytosol] + proton [cytosol]

441. beta-glucuronidase reaction product export Donepezil Metabolite M9, periplasmatic
   Donepezil Metabolite M9 [cytosol] -> Donepezil Metabolite M9 [periplasm]

442. Donepezil Metabolite M9 diffusion extracellular to periplasm
   Donepezil Metabolite M9 [extracellular space] <-> Donepezil Metabolite M9 [periplasm]

443. Etravarine Dihydroxylated Glucuronide diffusion extracellular to periplasm
   Etravarine Dihydroxylated Glucuronide [extracellular space] <-> Etravarine Dihydroxylated Glucuronide [periplasm]

444. Glucuronate transport in via proton symport Etravarine Dihydroxylated Glucuronide, periplasmatic
   Etravarine Dihydroxylated Glucuronide [periplasm] + proton [periplasm] -> Etravarine Dihydroxylated Glucuronide [cytosol] + proton [cytosol]

445. beta-glucuronidase reaction product export Etravarine Dihydroxylated (M4  M5  M6), periplasmatic
   Etravarine Dihydroxylated (M4, M5, M6) [cytosol] -> Etravarine Dihydroxylated (M4, M5, M6) [periplasm]

446. Etravarine Dihydroxylated (M4, M5, M6) diffusion extracellular to periplasm
   Etravarine Dihydroxylated (M4, M5, M6) [extracellular space] <-> Etravarine Dihydroxylated (M4, M5, M6) [periplasm]

447. Dihydroxyvoriconazole Glucuronide diffusion extracellular to periplasm
   Dihydroxyvoriconazole Glucuronide [extracellular space] <-> Dihydroxyvoriconazole Glucuronide [periplasm]

Subsystem: Transport, periplasmatic